heterolactic fermentation in an organism or community that the file does not name
Subsystem of filtered-Reactions.tbl (DriesClose/Validation-PaRMMoSaHN), a genome-scale metabolic model of an organism or community that the file does not name. It holds 41 reactions and 20 genes.

1. 2-phospho-D-glycerate hydro-lyase (phosphoenolpyruvate-forming) (rxn00459_c0), EC 4.2.1.11
   2-Phospho-D-glycerate <-> H2O + Phosphoenolpyruvate  (cytosol)
   Genes: HFBJIN_03275 or HFBJIN_14035

2. ATP:pyruvate 2-O-phosphotransferase (rxn00148_c0), EC 2.7.1.40
   H+ + ADP + Phosphoenolpyruvate -> Pyruvate + ATP  (cytosol)
   Genes: HFBJIN_02740 or HFBJIN_24670

3. (S)-Lactate:NAD+ oxidoreductase (rxn00499_c0), EC 1.1.1.27
   NAD + L-Lactate <-> H+ + Pyruvate + NADH  (cytosol)
   Genes: HFBJIN_05510 or HFBJIN_14420 or HFBJIN_20700 or HFBJIN_25060

4. (R)-Lactate:NAD+ oxidoreductase (rxn00500_c0), EC 1.1.1.28
   NAD + D-Lactate <-> H+ + Pyruvate + NADH  (cytosol)
   Genes: HFBJIN_08140

5. GTP:pyruvate 2-O-phosphotransferase (rxn00304_c0), EC 2.7.1.40
   H+ + Phosphoenolpyruvate + GDP -> Pyruvate + GTP  (cytosol)
   Genes: HFBJIN_02740 or HFBJIN_24670

6. CTP:pyruvate 2-O-phosphotransferase (rxn00411_c0), EC 2.7.1.40
   H+ + Phosphoenolpyruvate + CDP -> Pyruvate + CTP  (cytosol)
   Genes: HFBJIN_02740 or HFBJIN_24670

7. UTP:pyruvate 2-O-phosphotransferase (rxn00460_c0), EC 2.7.1.40
   H+ + UDP + Phosphoenolpyruvate -> Pyruvate + UTP  (cytosol)
   Genes: HFBJIN_02740 or HFBJIN_24670

8. ITP:pyruvate 2-O-phosphotransferase (rxn00517_c0), EC 2.7.1.40
   H+ + Phosphoenolpyruvate + IDP -> Pyruvate + ITP  (cytosol)
   Genes: HFBJIN_02740 or HFBJIN_24670

9. dATP:pyruvate 2-O-phosphotransferase (rxn00840_c0), EC 2.7.1.40
   H+ + Phosphoenolpyruvate + dADP -> Pyruvate + dATP  (cytosol)
   Genes: HFBJIN_02740 or HFBJIN_24670

10. dGTP:pyruvate 2-O-phosphotransferase (rxn01354_c0), EC 2.7.1.40
   H+ + Phosphoenolpyruvate + dGDP -> Pyruvate + dGTP  (cytosol)
   Genes: HFBJIN_02740 or HFBJIN_24670

11. NTP:pyruvate O2-phosphotransferase (rxn01667_c0), EC 2.7.1.40
   H+ + Phosphoenolpyruvate + NDP -> Pyruvate + NTP  (cytosol)
   Genes: HFBJIN_02740 or HFBJIN_24670

12. Ethanol:NAD+ oxidoreductase (rxn00543_c0), EC 1.1.1.1
   NAD + Ethanol <-> H+ + NADH + Acetaldehyde  (cytosol)
   Genes: HFBJIN_01535

13. acetaldehyde:NAD+ oxidoreductase (CoA-acetylating) (rxn00171_c0), EC 1.2.1.10
   NAD + CoA + Acetaldehyde <-> H+ + NADH + Acetyl-CoA  (cytosol)
   Genes: HFBJIN_19615

14. D-glucose-6-phosphate aldose-ketose-isomerase (rxn00558_c0), EC 5.3.1.9
   D-glucose-6-phosphate <-> D-fructose-6-phosphate  (cytosol)
   Genes: HFBJIN_01820

15. beta-D-Glucose 6-phosphate ketol-isomerase (rxn02380_c0), EC 5.3.1.9
   beta-D-Glucose 6-phosphate <-> D-fructose-6-phosphate  (cytosol)
   Genes: HFBJIN_01820

16. Glycerol:NAD+ oxidoreductase (rxn00763_c0), EC 1.1.1.1
   NAD + Glycerol <-> H+ + NADH + D-Glyceraldehyde  (cytosol)
   Genes: HFBJIN_01535 or HFBJIN_19080

17. D-Glyceraldehyde-3-phosphate:NAD+ oxidoreductase(phosphorylating) (rxn00781_c0), EC 1.2.1.12
   Phosphate + NAD + Glyceraldehyde3-phosphate <-> H+ + NADH + 1,3-Bisphospho-D-glycerate  (cytosol)
   Genes: HFBJIN_03250

18. ATP:3-phospho-D-glycerate 1-phosphotransferase (rxn01100_c0), EC 2.7.2.3
   ATP + 3-Phosphoglycerate <-> ADP + 1,3-Bisphospho-D-glycerate  (cytosol)
   Genes: HFBJIN_03255

19. butanal:NAD+ oxidoreductase (CoA-acylating) (rxn00869_c0), EC 1.2.1.57
   NAD + CoA + Butanal <-> H+ + NADH + Butyryl-CoA  (cytosol)
   Genes: HFBJIN_01535 or HFBJIN_19615

20. 2,3-bisphospho-D-glycerate 2-phosphohydrolase (rxn01104_c0), EC 5.4.2.11, 3.1.3.13
   H2O + DPG -> Phosphate + 2 H+ + 3-Phosphoglycerate  (cytosol)
   Genes: HFBJIN_09090

21. 2-Phospho-D-glycerate 2,3-phosphomutase (rxn01106_c0), EC 5.4.2.12
   2-Phospho-D-glycerate <-> 3-Phosphoglycerate  (cytosol)
   Genes: HFBJIN_03265 or HFBJIN_09090

22. 6-Phospho-D-glucono-1,5-lactone lactonohydrolase (rxn01476_c0), EC 3.1.1.31
   H2O + 6-phospho-D-glucono-1-5-lactone -> H+ + 6-Phospho-D-gluconate  (cytosol)
   Genes: HFBJIN_07145

23. Retinol:NAD+ oxidoreductase (rxn01530_c0), EC 1.1.1.1
   NAD + Retinol <-> H+ + NADH + Retinal  (cytosol)
   Genes: HFBJIN_01535

24. Propane-1,3-diol:NAD+ 1-oxidoreductase (rxn01710_c0), EC 1.1.1.1
   H+ + NADH + Propanal <-> NAD + Optal  (cytosol)
   Genes: HFBJIN_01535 or HFBJIN_10030 or HFBJIN_23140

25. Phenylethylalcohol:NAD+ oxidoreductase (rxn01902_c0), EC 1.1.1.1
   NAD + 2-phenylethanol <-> H+ + NADH + alpha-Tolualdehyde  (cytosol)
   Genes: HFBJIN_01535

26. alpha-D-Glucose 6-phosphate ketol-isomerase (rxn01977_c0), EC 5.3.1.9
   D-glucose-6-phosphate <-> beta-D-Glucose 6-phosphate  (cytosol)
   Genes: HFBJIN_01820

27. 3-Mercaptolactate:NAD+ oxidoreductase (rxn02228_c0), EC 1.1.1.27
   NAD + 3-Mercaptolactate <-> H+ + NADH + Mercaptopyruvate  (cytosol)
   Genes: HFBJIN_05510 or HFBJIN_14420 or HFBJIN_20700 or HFBJIN_25060

28. 3-Phospho-D-erythronate hydro-lyase (rxn02936_c0), EC 4.2.1.11
   3-Phospho-D-erythronate <-> H2O + Phosphoenol-4-deoxy-3-tetrulosonate  (cytosol)
   Genes: HFBJIN_03275 or HFBJIN_14035

29. 4-Hydroxyphenylethanol:NAD+ oxidoreductase (rxn02996_c0), EC 1.1.1.1
   NAD + Tyrosol <-> H+ + NADH + 4-Hydroxyphenylacetaldehyde  (cytosol)
   Genes: HFBJIN_01535

30. rxn03282 (rxn03282_c0), EC 1.1.1.1
   NAD + 5beta-Cholestane-3alpha,7alpha,26-triol <-> H+ + NADH + 3alpha,7alpha-Dihydroxy-5beta-cholestan-26-al  (cytosol)
   Genes: HFBJIN_01535

31. 3,4-Dihydroxyphenylethyleneglycol:NAD+ oxidoreductase (rxn03333_c0), EC 1.1.1.1
   NAD + 3,4-Dihydroxyphenylethyleneglycol <-> H+ + NADH + 3,4-Dihydroxymandelaldehyde  (cytosol)
   Genes: HFBJIN_01535

32. 3-Methylbutanol:NAD(P) oxidoreductase (rxn03955_c0), EC 1.1.1.1
   NAD + Isoamyl alcohol <-> H+ + NADH + 3-Methylbutanal  (cytosol)
   Genes: HFBJIN_01535

33. 1-hydroxymethylnaphthalene:NAD+ oxidoreductase (rxn04726_c0), EC 1.1.1.1
   NAD + 1-Naphthalenemethanol <-> H+ + NADH + 1-Naphthaldehyde  (cytosol)
   Genes: HFBJIN_01535

34. (2-naphthyl)methanol:NAD+ oxidoreductase (rxn04736_c0), EC 1.1.1.1
   NAD + (2-Naphthyl)methanol <-> H+ + NADH + 2-Naphthaldehyde  (cytosol)
   Genes: HFBJIN_01535

35. Trichloroethanol:NAD+ oxidoreductase (rxn04908_c0), EC 1.1.1.1
   H+ + NADH + Chloral hydrate -> H2O + NAD + Trichloroethanol  (cytosol)
   Genes: HFBJIN_01535

36. alcophosphamide:NAD+ oxidoreductase (rxn11809_c0), EC 1.1.1.1
   H+ + NADH + Aldophosphamide <-> NAD + Alcophosphamide  (cytosol)
   Genes: HFBJIN_01535

37. 2-phenyl-1,3-propanediol monocarbamate:NAD+ oxidoreductase (rxn11834_c0), EC 1.1.1.1
   NAD + 2-Phenyl-1,3-propanediol monocarbamate <-> H+ + NADH + 3-Carbamoyl-2-phenylpropionaldehyde  (cytosol)
   Genes: HFBJIN_01535

38. 4-hydroxy-5-phenyltetrahydro-1,3-oxazin-2-one:NAD+ oxidoreductase (rxn11838_c0), EC 1.1.1.1
   NAD + 4-Hydroxy-5-phenyltetrahydro-1,3-oxazin-2-one <-> H+ + NADH + 5-Phenyl-1,3-oxazinane-2,4-dione  (cytosol)
   Genes: HFBJIN_01535

39. trans-3-Chloro-2-propene-1-ol:NAD+ oxidoreductase (rxn14054_c0), EC 1.1.1.1
   NAD + trans-3-Chloro-2-propene-1-ol <-> H+ + NADH + 3-Chloroallyl aldehyde  (cytosol)
   Genes: HFBJIN_01535

40. cis-3-Chloro-2-propene-1-ol:NAD+ oxidoreductase (rxn14089_c0), EC 1.1.1.1
   NAD + cis-3-Chloro-2-propene-1-ol <-> H+ + NADH + cis-3-Chloroallyl aldehyde  (cytosol)
   Genes: HFBJIN_01535

41. alpha-D-Glucose 6-phosphate ketol-isomerase (rxn15364_c0), EC 5.3.1.9
   6-O-phosphonato-alpha-D-glucopyranose <-> 6-O-phosphonato-beta-D-fructofuranose  (cytosol)
   Genes: HFBJIN_01820